Glycine, serine, alanine, and threonine metabolism in Bacteroides sp. 4_3_47FAA
Subsystem of AGORA 1.03 Bacteroides sp. 4_3_47FAA, a genome-scale metabolic model of Bacteroides sp. 4_3_47FAA. It holds 22 reactions and 26 genes.

reaction | equation | compartment | EC | gene rule | PMID
ASPKi: aspartate kinase, irreversible | L-aspartate(1-) + ATP -> 4-Phospho-L-aspartate + ADP | cytosol | - | 457394.3.peg.1020 or 457394.3.peg.1044 or 457394.3.peg.1347 or 457394.3.peg.2389 | -
ASAD: aspartate-semialdehyde dehydrogenase | L-Aspartate 4-semialdehyde + NADP+ + phosphate <-> 4-Phospho-L-aspartate + H+ + NADPH | cytosol | 1.2.1.11 | 457394.3.peg.1612 | -
CHOLSH: Choline sulfate sulfohydrolase | Choline sulfate + H2O -> Choline + H+ + sulfate | cytosol | 3.1.6.6 | 457394.3.peg.157 or 457394.3.peg.2784 or 457394.3.peg.3190 | -
GLYD: glycerate dehydrogenase | H+ + 3-hydroxypyruvate + NADH <-> D-glycerate + NAD+ | cytosol | - | 457394.3.peg.1475 | -
GLYDy: Glycerate dehydrogenase (NADP) | H+ + 3-hydroxypyruvate + NADPH <-> D-glycerate + NADP+ | cytosol | - | 457394.3.peg.1475 | -
HSDx: homoserine dehydrogenase (NADH) | L-homoserine + NAD+ <-> L-Aspartate 4-semialdehyde + H+ + NADH | cytosol | - | 457394.3.peg.2389 | -
HSDy: homoserine dehydrogenase (NADPH) | L-homoserine + NADP+ <-> L-Aspartate 4-semialdehyde + H+ + NADPH | cytosol | 1.1.1.3 | 457394.3.peg.2389 | -
HSK: homoserine kinase | ATP + L-homoserine -> ADP + H+ + O-phosphonato-L-homoserine(2-) | cytosol | 2.7.1.39 | 457394.3.peg.1128 or 457394.3.peg.2390 | -
THRS: Threonine Synthase | H2O + O-phosphonato-L-homoserine(2-) -> phosphate + L-threonine | cytosol | 4.2.3.1 | 457394.3.peg.2391 | -
THRAi: Threonine aldolase | L-threonine -> acetaldehyde + Glycine | cytosol | - | 457394.3.peg.2747 | -
GCCa: glycine-cleavage complex | Glycine + H+ + Lipoylprotein -> S-Aminomethyldihydrolipoylprotein + CO2 | cytosol | 1.4.4.2 | 457394.3.peg.3903 | -
GCCb: glycine cleavage complex | S-Aminomethyldihydrolipoylprotein + 5,6,7,8-Tetrahydrofolate -> Dihydrolipolprotein + 5,10-Methylenetetrahydrofolate + Ammonium | cytosol | 2.1.2.10 | 457394.3.peg.19 and 457394.3.peg.4516 | -
GCCc: glycine-cleavage complex | Dihydrolipolprotein + NAD+ -> H+ + Lipoylprotein + NADH | cytosol | 1.8.1.4 | 457394.3.peg.19 or (457394.3.peg.19 and 457394.3.peg.3903) or 457394.3.peg.644 | -
GHMT2r: Glycine Hydroxymethyltransferase, Reversible | L-serine + 5,6,7,8-Tetrahydrofolate <-> Glycine + H2O + 5,10-Methylenetetrahydrofolate | cytosol | 2.1.2.1 | 457394.3.peg.1265 | -
GLYAT: glycine C-acetyltransferase | Acetyl-CoA + Glycine <-> L-2-amino-3-oxobutanoic acid + CoA | cytosol | 2.3.1.29, 2.3.1.37 | 457394.3.peg.214 or 457394.3.peg.4458 | -
AOBUTDs: L-2-amino-3-oxobutanoate decarboxylation (spontaneous) | L-2-amino-3-oxobutanoic acid + H+ -> ammonioacetone + CO2 | cytosol | 1.1.1.381 | - | -
APPLDH: aminopropanol dehydrogenase | ammonioacetone + H+ + NADH -> 1-Aminopropan-2-ol + NAD+ | cytosol | - | - | -
THRD: L-threonine dehydrogenase | NAD+ + L-threonine -> L-2-amino-3-oxobutanoic acid + H+ + NADH | cytosol | 1.1.1.103 | 457394.3.peg.213 | -
THRD_L: L-Threonine Deaminase | L-threonine -> 2-Oxobutanoate + Ammonium | cytosol | 4.3.1.19 | 457394.3.peg.1008 | -
PGCDr: 3-Phospho-D-glycerateNAD+ 2-oxidoreductase | 3-Phospho-D-glycerate + NAD+ <-> 3-phosphonatooxypyruvate(3-) + H+ + NADH | cytosol | - | 457394.3.peg.1369 or 457394.3.peg.989 | -
PSERT: Phosphoserine Transaminase | 3-phosphonatooxypyruvate(3-) + L-glutamate(1-) -> 2-Oxoglutarate + O-Phospho-L-serine | cytosol | 2.6.1.52 | 457394.3.peg.1370 | -
PSP_L: Phosphoserine Phosphatase (L-Serine) | H2O + O-Phospho-L-serine -> phosphate + L-serine | cytosol | 3.1.3.3 | 457394.3.peg.3448 | -

Genes: 457394.3.peg.1612, 457394.3.peg.1020, 457394.3.peg.1044, 457394.3.peg.1347, 457394.3.peg.2389, 457394.3.peg.157, 457394.3.peg.2784, 457394.3.peg.3190, 457394.3.peg.3903, 457394.3.peg.19, 457394.3.peg.4516, 457394.3.peg.644, 457394.3.peg.1265, 457394.3.peg.214, 457394.3.peg.4458, 457394.3.peg.1475, 457394.3.peg.1128, 457394.3.peg.2390, 457394.3.peg.1369, 457394.3.peg.989, 457394.3.peg.1370, 457394.3.peg.3448, 457394.3.peg.2747, 457394.3.peg.213, 457394.3.peg.1008, 457394.3.peg.2391